One subsystem of DF (cumbof/muODE), a genome-scale metabolic model of an organism or community that the file does not name: 114 reactions and 9 genes.

reaction | equation | compartment | EC | gene rule | PMID
Butanoate:CoA ligase (AMP-forming) | ATP + CoA + Butyrate → PPi + H+ + AMP + Butyryl-CoA | cytosol | 6.2.1.2, 6.2.1.3 | CP102279_1_1815 | -
Palmitate:CoA ligase (AMP-forming) | ATP + CoA + Palmitate → PPi + H+ + AMP + Palmitoyl-CoA | cytosol | 6.2.1.2, 6.2.1.3 | CP102279_1_1815 | -
FACOAL140(ISO) | ATP + CoA + fa1 → PPi + AMP + fa1coa | cytosol | 6.2.1.2, 6.2.1.3 | CP102279_1_1815 | -
FACOAL150(anteiso) | ATP + CoA + fa4 → PPi + AMP + fa4coa | cytosol | 6.2.1.2, 6.2.1.3 | CP102279_1_1815 | -
FACOAL150(ISO) | ATP + CoA + fa3 → PPi + AMP + fa3coa | cytosol | 6.2.1.2, 6.2.1.3 | CP102279_1_1815 | -
FACOAL160(ISO) | ATP + CoA + fa6 → PPi + AMP + fa6coa | cytosol | 6.2.1.2, 6.2.1.3 | CP102279_1_1815 | -
FACOAL170(anteiso) | ATP + CoA + fa12 → PPi + AMP + fa12coa | cytosol | 6.2.1.2, 6.2.1.3 | CP102279_1_1815 | -
FACOAL170(ISO) | ATP + CoA + fa11 → PPi + AMP + fa11coa | cytosol | 6.2.1.2, 6.2.1.3 | CP102279_1_1815 | -
Dodecanoyl-[acyl-carrier protein]:malonyl-CoA C-acyltransferase(decarboxylating, oxoacyl- and enoyl-reducing) | H+ + NADH + (2E)-Dodecenoyl-[acp] → NAD + Dodecanoyl-ACP | cytosol | 1.3.1.9 | CP102279_1_1815 or CP102279_1_2617 | -
dodecanoyl-[acyl-carrier-protein]:malonyl-[acyl-carrier-protein] C-acyltransferase (decarboxylating) | H+ + Dodecanoyl-ACP + Malonyl-acyl-carrierprotein- → CO2 + 3-oxotetradecanoyl-acp + ACP | cytosol | 2.3.1.179, 2.3.1.41 | CP102279_1_1815 or CP102279_1_2614 or CP102279_1_2615 or CP102279_1_2619 | -
(3R)-3-Hydroxytetradecanoyl-[acyl-carrier-protein]:NADP+ oxidoreductase | NADP + HMA ⇌ H+ + NADPH + 3-oxotetradecanoyl-acp | cytosol | 1.1.1.100 | CP102279_1_1815 or CP102279_1_2615 | -
Dodecanoyl-[acyl-carrier-protein] hydrolase | H2O + Dodecanoyl-ACP → H+ + ACP + ddca | cytosol | 3.1.2.21 | CP102279_1_1593 or CP102279_1_2232 or CP102279_1_2234 or CP102279_1_686 | -
acyl-coenzyme A ligase | ATP + CoA + ddca → PPi + H+ + AMP + Lauroyl-CoA | cytosol | 6.2.1.2, 6.2.1.3 | CP102279_1_1815 | -
(3R)-3-Hydroxybutanoyl-[acyl-carrier-protein] hydro-lyase | (R)-3-Hydroxybutanoyl-[acyl-carrier protein] → H2O + But-2-enoyl-[acyl-carrier protein] | cytosol | 4.2.1.59 | - | -
Butyryl-[acyl-carrier protein]:malonyl-CoA C-acyltransferase(decarboxylating, oxoacyl- and enoyl-reducing) | H+ + NADH + But-2-enoyl-[acyl-carrier protein] → NAD + Butyryl-ACP | cytosol | 1.3.1.9 | CP102279_1_1815 or CP102279_1_2617 | -
butyryl-[acyl-carrier protein]:malonyl-[acyl-carrier-protein] C-acyltransferase (decarboxylating) | H+ + Butyryl-ACP + Malonyl-acyl-carrierprotein- → CO2 + 3-Oxohexanoyl-[acp] + ACP | cytosol | 2.3.1.179, 2.3.1.41 | CP102279_1_1815 or CP102279_1_2614 or CP102279_1_2615 or CP102279_1_2619 | -
(3R)-3-Hydroxyhexanoyl-[acyl-carrier-protein]:NADP+ oxidoreductase | NADP + D-3-Hydroxyhexanoyl-[acp] ⇌ H+ + NADPH + 3-Oxohexanoyl-[acp] | cytosol | 1.1.1.100 | CP102279_1_1815 or CP102279_1_2615 | -
3-hydroxyacyl-[acyl-carrier-protein] dehydratase (n-C4:0) | (R)-3-Hydroxyacyl-[acyl-carrier protein] ⇌ H2O + But-2-enoyl-[acyl-carrier protein] | cytosol | 4.2.1.59 | - | -
(3R)-3-Hydroxybutanoyl-[acyl-carrier-protein] hydro-lyase | D-3-Hydroxyhexanoyl-[acp] ⇌ H2O + (2E)-Hexenoyl-[acp] | cytosol | 2.3.1.85, 2.3.1.86 | CP102279_1_1815 or CP102279_1_2615 | -
Hexanoyl-[acyl-carrier protein]:malonyl-CoA C-acyltransferase(decarboxylating, oxoacyl- and enoyl-reducing) | H+ + NADH + (2E)-Hexenoyl-[acp] → NAD + Hexanoyl-ACP | cytosol | 1.3.1.9 | CP102279_1_1815 or CP102279_1_2617 | -
hexanoyl-[acyl-carrier protein]:malonyl-[acyl-carrier-protein] C-acyltransferase (decarboxylating) | H+ + Hexanoyl-ACP + Malonyl-acyl-carrierprotein- → CO2 + 3-oxooctanoyl-acp + ACP | cytosol | 2.3.1.179, 2.3.1.41 | CP102279_1_1815 or CP102279_1_2614 or CP102279_1_2615 or CP102279_1_2619 | -
(3R)-3-Hydroxyoctanoyl-[acyl-carrier-protein]:NADP+ oxidoreductase | NADP + (R)-3-Hydroxyoctanoyl-[acyl-carrier protein] ⇌ H+ + NADPH + 3-oxooctanoyl-acp | cytosol | 1.1.1.100 | CP102279_1_1815 or CP102279_1_2615 | -
(3R)-3-Hydroxypalmitoyl-[acyl-carrier-protein] hydro-lyase | R-3-hydroxypalmitoyl-acyl-carrierprotein- ⇌ H2O + (2E)-Hexadecenoyl-[acp] | cytosol | 2.3.1.85, 2.3.1.86 | CP102279_1_1815 or CP102279_1_2615 | -
Hexadecanoyl-[acyl-carrier protein]:malonyl-CoA C-acyltransferase(decarboxylating, oxoacyl- and enoyl-reducing) | H+ + NADH + (2E)-Hexadecenoyl-[acp] → NAD + hexadecanoyl-acp | cytosol | 1.3.1.9 | CP102279_1_1815 or CP102279_1_2617 | -
trans hexadecenoyl-[acp] reductase | H+ + NADH + (2E)-Hexadecenoyl-[acp] → NAD + Palmitoyl-ACP | cytosol | 1.3.1.9 | CP102279_1_2617 | -
3-oxoacyl-[acyl-carrier-protein] synthase (n-C18:0) | H+ + Malonyl-acyl-carrierprotein- + Palmitoyl-ACP → CO2 + ACP + 3-Oxooctadecanoyl-[acyl-carrier protein] | cytosol | 2.3.1.179, 2.3.1.41 | CP102279_1_2614 | -
3-oxoacyl-[acyl-carrier-protein] reductase (n-C18:0) | H+ + NADPH + 3-Oxooctadecanoyl-[acyl-carrier protein] ⇌ NADP + R-3-Hydroxyoctadecanoyl-acyl-carrierprotein- | cytosol | 1.1.1.100 | CP102279_1_2615 | -
3-hydroxyacyl-[acyl-carrier-protein] dehydratase (n-C18:0) | R-3-Hydroxyoctadecanoyl-acyl-carrierprotein- → H2O + trans-octadec-2-enoyl-[acyl-carrier protein] | cytosol | 4.2.1.59 | - | -
(3R)-3-Hydroxybutanoyl-[acyl-carrier-protein] hydro-lyase | (R)-3-Hydroxyoctanoyl-[acyl-carrier protein] → H2O + (2E)-Octenoyl-[acp] | cytosol | 2.3.1.85, 2.3.1.86 | CP102279_1_1815 or CP102279_1_2615 | -
Octanoyl-[acyl-carrier protein]:malonyl-CoA C-acyltransferase(decarboxylating, oxoacyl- and enoyl-reducing) | H+ + NADH + (2E)-Octenoyl-[acp] → NAD + Octanoyl-ACP | cytosol | 1.3.1.9 | CP102279_1_1815 or CP102279_1_2617 | -
Octanoyl-[acyl-carrier protein]:malonyl-[acyl-carrier-protein] C-acyltransferase (decarboxylating) | H+ + Octanoyl-ACP + Malonyl-acyl-carrierprotein- → CO2 + 3-oxodecanoyl-acp + ACP | cytosol | 2.3.1.179, 2.3.1.41 | CP102279_1_1815 or CP102279_1_2614 or CP102279_1_2615 or CP102279_1_2619 | -
(3R)-3-Hydroxydecanoyl-[acyl-carrier-protein]:NADP+ oxidoreductase | H+ + NADPH + 3-oxodecanoyl-acp → NADP + (R)-3-Hydroxydecanoyl-[acyl-carrier protein] | cytosol | 1.1.1.100 | CP102279_1_1815 or CP102279_1_2615 | -
(3R)-3-Hydroxybutanoyl-[acyl-carrier-protein] hydro-lyase | (R)-3-Hydroxydecanoyl-[acyl-carrier protein] ⇌ H2O + (2E)-Decenoyl-[acp] | cytosol | 2.3.1.85, 2.3.1.86 | CP102279_1_1815 or CP102279_1_2615 | -
Decanoyl-[acyl-carrier protein]:malonyl-CoA C-acyltransferase(decarboxylating, oxoacyl- and enoyl-reducing) | H+ + NADH + (2E)-Decenoyl-[acp] → NAD + Decanoyl-ACP | cytosol | 1.3.1.9 | CP102279_1_1815 or CP102279_1_2617 | -
Decanoyl-[acyl-carrier protein]:malonyl-[acyl-carrier-protein] C-acyltransferase (decarboxylating) | H+ + Decanoyl-ACP + Malonyl-acyl-carrierprotein- → CO2 + 3-oxododecanoyl-acp + ACP | cytosol | 2.3.1.179, 2.3.1.41 | CP102279_1_1815 or CP102279_1_2614 or CP102279_1_2615 or CP102279_1_2619 | -
(3R)-3-Hydroxydodecanoyl-[acyl-carrier-protein]:NADP+ oxidoreductase | NADP + D-3-Hydroxydodecanoyl-[acp] ⇌ H+ + NADPH + 3-oxododecanoyl-acp | cytosol | 1.1.1.100 | CP102279_1_1815 or CP102279_1_2615 | -
fatty-acyl-ACP hydrolase | H2O + Decanoyl-ACP → H+ + ACP + Decanoate | cytosol | 3.1.2.14 | - | -
fatty-acid--CoA ligase (decanoate), peroxisomal | ATP + CoA + Decanoate → PPi + H+ + AMP + Decanoyl-CoA | cytosol | 6.2.1.2, 6.2.1.3 | CP102279_1_1815 | -
fatty-acyl-ACP hydrolase | H2O + Octanoyl-ACP → H+ + ACP + octanoate | cytosol | 3.1.2.14 | - | -
octanoyl-CoA ligase | ATP + CoA + octanoate → PPi + H+ + AMP + Octanoyl-CoA | cytosol | 6.2.1.2, 6.2.1.3 | CP102279_1_1815 | -
(3R)-3-Hydroxypalmitoyl-[acyl-carrier-protein] hydro-lyase | HMA ⇌ H2O + (2E)-Tetradecenoyl-[acp] | cytosol | 2.3.1.85, 2.3.1.86 | CP102279_1_1815 or CP102279_1_2615 | -
Tetradecanoyl-[acyl-carrier protein]:malonyl-CoA C-acyltransferase(decarboxylating, oxoacyl- and enoyl-reducing) | H+ + NADH + (2E)-Tetradecenoyl-[acp] → NAD + Myristoyl-ACP | cytosol | 1.3.1.9 | CP102279_1_1815 or CP102279_1_2617 | -
Tetradecanoyl-[acyl-carrier protein]:malonyl-[acyl-carrier-protein] C-acyltransferase (decarboxylating) | H+ + Myristoyl-ACP + Malonyl-acyl-carrierprotein- → CO2 + 3-oxohexadecanoyl-acp + ACP | cytosol | 2.3.1.179, 2.3.1.41 | CP102279_1_1815 or CP102279_1_2614 or CP102279_1_2615 or CP102279_1_2619 | -
(3R)-3-Hydroxypalmitoyl-[acyl-carrier-protein]:NADP+ oxidoreductase | NADP + R-3-hydroxypalmitoyl-acyl-carrierprotein- ⇌ H+ + NADPH + 3-oxohexadecanoyl-acp | cytosol | 1.1.1.100 | CP102279_1_1815 or CP102279_1_2615 | -
fatty-acyl-ACP hydrolase | H2O + Myristoyl-ACP → H+ + ACP + Myristic acid | cytosol | 3.1.2.14 | - | -
acyl-coenzyme A ligase | ATP + CoA + Myristic acid → PPi + H+ + AMP + Myristoyl-CoA | cytosol | 6.2.1.2, 6.2.1.3 | CP102279_1_1815 | -
(3R)-3-Hydroxybutanoyl-[acyl-carrier protein]:NADP+ oxidoreductase | NADP + (R)-3-Hydroxybutanoyl-[acyl-carrier protein] ⇌ H+ + NADPH + Acetoacetyl-ACP | cytosol | 1.1.1.100 | CP102279_1_1815 or CP102279_1_2615 | -
Acyl-[acyl-carrier-protein]:malonyl-[acyl-carrier-protein] C-acyltransferase (decarboxylating) | H+ + Malonyl-acyl-carrierprotein- + Acetyl-ACP → CO2 + Acetoacetyl-ACP + ACP | cytosol | 2.3.1.179, 2.3.1.41 | CP102279_1_1815 or CP102279_1_2614 or CP102279_1_2615 or CP102279_1_2619 | -
4-methyl-3-oxo-hexanoyl-ACP:NADP+ oxidoreductase | H+ + NADPH + 4-methyl-3-oxo-hexanoyl-ACP ⇌ NADP + 4-methyl-3-hydroxy-hexanoyl-ACP | cytosol | 1.1.1.100 | CP102279_1_2615 | -
6-methyl-3-oxo-octanoyl-ACP:NADP+ oxidoreductase | H+ + NADPH + 6-methyl-3-oxo-octanoyl-ACP ⇌ NADP + 6-methyl-3-hydroxy-octanoyl-ACP | cytosol | 1.1.1.100 | CP102279_1_2615 | -
8-methyl-3-oxo-decanoyl-ACP:NADP+ oxidoreductase | H+ + NADPH + 8-methyl-3-oxo-decanoyl-ACP ⇌ NADP + 8-methyl-3-hydroxy-decanoyl-ACP | cytosol | 1.1.1.100 | CP102279_1_2615 | -
10-methyl-3-oxo-dodecanoyl-ACP:NADP+ oxidoreductase | H+ + NADPH + 10-methyl-3-oxo-dodecanoyl-ACP ⇌ NADP + 10-methyl-3-hydroxy-dodecanoyl-ACP | cytosol | 1.1.1.100 | CP102279_1_2615 | -
12-methyl-3-oxo-tetra-decanoyl-ACP:NADP+ oxidoreductase | H+ + NADPH + 12-methyl-3-oxo-tetra-decanoyl-ACP ⇌ NADP + 12-methyl-3-hydroxy-tetra-decanoyl-ACP | cytosol | 1.1.1.100 | CP102279_1_2615 | -
14-methyl-3-oxo-hexa-decanoyl-ACP:NADP+ oxidoreductase | H+ + NADPH + 14-methyl-3-oxo-hexa-decanoyl-ACP ⇌ NADP + 14-methyl-3-hydroxy-hexa-decanoyl-ACP | cytosol | 1.1.1.100 | CP102279_1_2615 | -
5-methyl-3-oxo-hexanoyl-ACP:NADP+ oxidoreductase | H+ + NADPH + 5-methyl-3-oxo-hexanoyl-ACP ⇌ NADP + 5-methyl-3-hydroxy-hexanoyl-ACP | cytosol | 1.1.1.100 | CP102279_1_2615 | -
7-methyl-3-oxo-octanoyl-ACP:NADP+ oxidoreductase | H+ + NADPH + 7-methyl-3-oxo-octanoyl-ACP ⇌ NADP + 7-methyl-3-hydroxy-octanoyl-ACP | cytosol | 1.1.1.100 | CP102279_1_2615 | -
9-methyl-3-oxo-decanoyl-ACP:NADP+ oxidoreductase | H+ + NADPH + 9-methyl-3-oxo-decanoyl-ACP ⇌ NADP + 9-methyl-3-hydroxy-decanoyl-ACP | cytosol | 1.1.1.100 | CP102279_1_2615 | -
11-methyl-3-oxo-dodecanoyl-ACP:NADP+ oxidoreductase | H+ + NADPH + 11-methyl-3-oxo-dodecanoyl-ACP ⇌ NADP + 11-methyl-3-hydroxy-dodecanoyl-ACP | cytosol | 1.1.1.100 | CP102279_1_2615 | -
13-methyl-3-oxo-tetra-decanoyl-ACP:NADP+ oxidoreductase | H+ + NADPH + 13-methyl-3-oxo-tetra-decanoyl-ACP ⇌ NADP + 13-methyl-3-hydroxy-tetra-decanoyl-ACP | cytosol | 1.1.1.100 | CP102279_1_2615 | -
15-methyl-3-oxo-hexa-decanoyl-ACP:NADP+ oxidoreductase | H+ + NADPH + 15-methyl-3-oxo-hexa-decanoyl-ACP ⇌ NADP + 15-methyl-3-hydroxy-hexa-decanoyl-ACP | cytosol | 1.1.1.100 | CP102279_1_2615 | -
4-methyl-3-oxo-pentanoyl-ACP:NADP+ oxidoreductase | H+ + NADPH + 4-methyl-3-oxo-pentanoyl-ACP ⇌ NADP + 4-methyl-3-hydroxy-pentanoyl-ACP | cytosol | 1.1.1.100 | CP102279_1_2615 | -
6-methyl-3-oxo-heptanoyl-ACP:NADP+ oxidoreductase | H+ + NADPH + 6-methyl-3-oxo-heptanoyl-ACP ⇌ NADP + 6-methyl-3-hydroxy-heptanoyl-ACP | cytosol | 1.1.1.100 | CP102279_1_2615 | -
8-methyl-3-oxo-nonanoyl-ACP:NADP+ oxidoreductase | H+ + NADPH + 8-methyl-3-oxo-nonanoyl-ACP ⇌ NADP + 8-methyl-3-hydroxy-nonanoyl-ACP | cytosol | 1.1.1.100 | CP102279_1_2615 | -
10-methyl-3-oxo-undecanoyl-ACP:NADP+ oxidoreductase | H+ + NADPH + 10-methyl-3-oxo-undecanoyl-ACP ⇌ NADP + 10-methyl-3-hydroxy-undecanoyl-ACP | cytosol | 1.1.1.100 | CP102279_1_2615 | -
12-methyl-3-oxo-tridecanoyl-ACP:NADP+ oxidoreductase | H+ + NADPH + 12-methyl-3-oxo-tridecanoyl-ACP ⇌ NADP + 12-methyl-3-hydroxy-tridecanoyl-ACP | cytosol | 1.1.1.100 | CP102279_1_2615 | -
14-methyl-3-oxo-pentadecanoyl-ACP:NADP+ oxidoreductase | H+ + NADPH + 14-methyl-3-oxo-pentadecanoyl-ACP ⇌ NADP + 14-methyl-3-hydroxy-pentadecanoyl-ACP | cytosol | 1.1.1.100 | CP102279_1_2615 | -
3-Hydroxyoctodecanoyl-ACP:NADP+ oxidoreductase | H+ + NADPH + 3-Oxooctodecanoyl-ACP ⇌ NADP + 3-Hydroxyoctodecanoyl-ACP | cytosol | 1.1.1.100 | CP102279_1_2615 | -
acyl-[acyl-carrier-protein]:NAD+ oxidoreductase | H+ + NADH + trans-2,3-Dehydroacyl-[acyl-carrier protein] → NAD + Acyl-[acyl-carrier protein] | cytosol | 1.3.1.9 | CP102279_1_2617 | -
(3R)-3-Hydroxypalmitoyl-[acyl-carrier protein] hydro-lyase | R-3-hydroxypalmitoyl-acyl-carrierprotein- ⇌ H2O + 2-Hexadecenoyl-[acyl-carrier protein] | cytosol | 4.2.1.59 | - | -
rxn07579 | H+ + NADH + (2E)-Octadecenoyl-[acp] → NAD + Stearoyl-[acyl-carrier protein] | cytosol | 1.3.1.9 | CP102279_1_2617 | -
RXN-9548 | H2O + Stearoyl-[acyl-carrier protein] → H+ + ACP + ocdca | cytosol | 3.1.2.14 | - | -
acyl-coenzyme A ligase | ATP + CoA + ocdca → PPi + H+ + AMP + strcoa | cytosol | 6.2.1.2, 6.2.1.3 | CP102279_1_1815 | -
3-oxoacyl-[acyl-carrier-protein] synthase (n-C12:1) | H+ + Malonyl-acyl-carrierprotein- + cis-dec-3-enoyl-[acyl-carrier protein] → CO2 + ACP + 3-oxo-cis-dodec-5-enoyl-[acyl-carrier protein] | cytosol | 2.3.1.179, 2.3.1.41 | CP102279_1_2614 | -
3-oxoacyl-[acyl-carrier-protein] reductase (n-C12:1) | H+ + NADPH + 3-oxo-cis-dodec-5-enoyl-[acyl-carrier protein] ⇌ NADP + (R)-3-hydroxy-cis-dodec-5-enoyl-[acyl-carrier protein] | cytosol | 1.1.1.100 | CP102279_1_2615 | -
3-hydroxyacyl-[acyl-carrier-protein] dehydratase (n-C12:1) | (R)-3-hydroxy-cis-dodec-5-enoyl-[acyl-carrier protein] → H2O + trans-3-cis-5-dodecenoyl-[acyl-carrier protein] | cytosol | 4.2.1.59 | - | -
enoyl-[acyl-carrier-protein] reductase (NADH) (n-C12:1) | H+ + NADH + trans-3-cis-5-dodecenoyl-[acyl-carrier protein] ⇌ NAD + cis-dodec-5-enoyl-[acyl-carrier protein] | cytosol | 1.3.1.9 | CP102279_1_2617 | -
3-oxoacyl-[acyl-carrier-protein] synthase (n-C14:1) | H+ + Malonyl-acyl-carrierprotein- + cis-dodec-5-enoyl-[acyl-carrier protein] → CO2 + ACP + 3-oxo-cis-myristol-7-eoyl-[acyl-carrier protein] | cytosol | 2.3.1.179, 2.3.1.41 | CP102279_1_2614 | -
3-oxoacyl-[acyl-carrier-protein] reductase (n-C14:1) | H+ + NADPH + 3-oxo-cis-myristol-7-eoyl-[acyl-carrier protein] ⇌ NADP + (R)-3-hydroxy-cis-myristol-7-eoyl-[acyl-carrier protein] | cytosol | 1.1.1.100 | CP102279_1_2615 | -
3-hydroxyacyl-[acyl-carrier-protein] dehydratase (n-C14:1) | (R)-3-hydroxy-cis-myristol-7-eoyl-[acyl-carrier protein] → H2O + trans-3-cis-7-myristoleoyl-[acyl-carrier protein] | cytosol | 4.2.1.59 | - | -
enoyl-[acyl-carrier-protein] reductase (NADH) (n-C14:1) | H+ + NADH + trans-3-cis-7-myristoleoyl-[acyl-carrier protein] ⇌ NAD + Tetradecenoyl-ACP | cytosol | 1.3.1.9 | CP102279_1_2617 | -
3-oxoacyl-[acyl-carrier-protein] synthase (n-C16:1) | H+ + Malonyl-acyl-carrierprotein- + Tetradecenoyl-ACP → CO2 + ACP + 3-oxo-cis-palm-9-eoyl-[acyl-carrier protein] | cytosol | 2.3.1.179, 2.3.1.41 | CP102279_1_2614 | -
3-oxoacyl-[acyl-carrier-protein] reductase (n-C16:1) | H+ + NADPH + 3-oxo-cis-palm-9-eoyl-[acyl-carrier protein] ⇌ NADP + (R)-3-hydroxy-cis-palm-9-eoyl-[acyl-carrier protein] | cytosol | 1.1.1.100 | CP102279_1_2615 | -
3-hydroxyacyl-[acyl-carrier-protein] dehydratase (n-C16:1) | (R)-3-hydroxy-cis-palm-9-eoyl-[acyl-carrier protein] → H2O + trans-3-cis-9-palmitoleoyl-[acyl-carrier protein] | cytosol | 4.2.1.59 | - | -
enoyl-[acyl-carrier-protein] reductase (NADH) (n-C16:1) | H+ + NADH + trans-3-cis-9-palmitoleoyl-[acyl-carrier protein] ⇌ NAD + Hexadecenoyl-ACP | cytosol | 1.3.1.9 | CP102279_1_2617 | -
3-oxoacyl-[acyl-carrier-protein] synthase (n-C18:1) | H+ + Malonyl-acyl-carrierprotein- + Hexadecenoyl-ACP → CO2 + ACP + 3-oxo-cis-vacc-11-enoyl-[acyl-carrier protein] | cytosol | 2.3.1.179, 2.3.1.41 | CP102279_1_2614 | -
3-oxoacyl-[acyl-carrier-protein] reductase (n-C18:1) | H+ + NADPH + 3-oxo-cis-vacc-11-enoyl-[acyl-carrier protein] ⇌ NADP + (R)-3-hydroxy-cis-vacc-11-enoyl-[acyl-carrier protein] | cytosol | 1.1.1.100 | CP102279_1_2615 | -
3-hydroxyacyl-[acyl-carrier-protein] dehydratase (n-C18:1) | (R)-3-hydroxy-cis-vacc-11-enoyl-[acyl-carrier protein] → H2O + trans-3-cis-11-vacceoyl-[acyl-carrier protein] | cytosol | 4.2.1.59 | - | -
enoyl-[acyl-carrier-protein] reductase (NADH) (n-C18:1) | H+ + NADH + trans-3-cis-11-vacceoyl-[acyl-carrier protein] ⇌ NAD + Octadecenoyl-ACP | cytosol | 1.3.1.9 | CP102279_1_2617 | -
fatty-acid-CoA ligase (decanoate transport via vectoral Co-A coupling) | ATP [cytosol] + CoA [cytosol] + H+ [extracellular space] + Decanoate [extracellular space] → PPi [cytosol] + 2 H+ [cytosol] + AMP [cytosol] + Decanoyl-CoA [cytosol] | several | 6.2.1.2, 6.2.1.3 | CP102279_1_1815 | -
fatty-acid-CoA ligase (dodecanoate transport via vectoral Co-A coupling) | ATP [cytosol] + CoA [cytosol] + H+ [extracellular space] + ddca [extracellular space] → PPi [cytosol] + 2 H+ [cytosol] + AMP [cytosol] + Lauroyl-CoA [cytosol] | several | 6.2.1.2, 6.2.1.3 | CP102279_1_1815 | -
fatty-acid-CoA ligase (tetradecanoate transport via vectoral Co-A coupling) | ATP [cytosol] + CoA [cytosol] + H+ [extracellular space] + Myristic acid [extracellular space] → PPi [cytosol] + 2 H+ [cytosol] + AMP [cytosol] + Myristoyl-CoA [cytosol] | several | 6.2.1.2, 6.2.1.3 | CP102279_1_1815 | -
fatty-acid-CoA ligase (tetradecenoate transport via vectoral Co-A coupling) | ATP [cytosol] + CoA [cytosol] + H+ [extracellular space] + tetradecenoate [extracellular space] → PPi [cytosol] + H+ [cytosol] + AMP [cytosol] + Tetradecenoyl-CoA [cytosol] | several | 6.2.1.2, 6.2.1.3 | CP102279_1_1815 | -
fatty-acid-CoA ligase (hexadecanoate transport via vectoral Co-A coupling) | ATP [cytosol] + CoA [cytosol] + H+ [extracellular space] + Palmitate [extracellular space] → PPi [cytosol] + 2 H+ [cytosol] + AMP [cytosol] + Palmitoyl-CoA [cytosol] | several | 6.2.1.2, 6.2.1.3 | CP102279_1_1815 | -
fatty-acid-CoA ligase (hexadecenoate transport via vectoral Co-A coupling) | ATP [cytosol] + CoA [cytosol] + H+ [extracellular space] + hexadecenoate [extracellular space] → PPi [cytosol] + H+ [cytosol] + AMP [cytosol] + Hexadecenoyl-CoA [cytosol] | several | 6.2.1.2, 6.2.1.3 | CP102279_1_1815 | -
fatty-acid-CoA ligase (octadecanoate transport via vectoral Co-A coupling) | ATP [cytosol] + CoA [cytosol] + H+ [extracellular space] + ocdca [extracellular space] → PPi [cytosol] + 2 H+ [cytosol] + AMP [cytosol] + strcoa [cytosol] | several | 6.2.1.2, 6.2.1.3 | CP102279_1_1815 | -
fatty-acid-CoA ligase (octadecenoate transport via vectoral Co-A coupling) | ATP [cytosol] + CoA [cytosol] + H+ [extracellular space] + octadecenoate [extracellular space] → PPi [cytosol] + H+ [cytosol] + AMP [cytosol] + Octadecenoyl-CoA [cytosol] | several | 6.2.1.2, 6.2.1.3 | CP102279_1_1815 | -
fatty-acid-CoA ligase (hexanoate transport via vectoral Co-A coupling) | ATP [cytosol] + CoA [cytosol] + H+ [extracellular space] + Hexanoate [extracellular space] → PPi [cytosol] + 2 H+ [cytosol] + AMP [cytosol] + Hexanoyl-CoA [cytosol] | several | 6.2.1.2, 6.2.1.3 | CP102279_1_1815 | -
fatty-acid-CoA ligase (octanoate transport via vectoral Co-A coupling) | ATP [cytosol] + CoA [cytosol] + H+ [extracellular space] + octanoate [extracellular space] → PPi [cytosol] + 2 H+ [cytosol] + AMP [cytosol] + Octanoyl-CoA [cytosol] | several | 6.2.1.2, 6.2.1.3 | CP102279_1_1815 | -
fatty-acid--CoA ligase (octadecynoate) | ATP + CoA + octadecynoate → PPi + AMP + Octadecynoyl-CoA | cytosol | 6.2.1.2, 6.2.1.3 | CP102279_1_1815 | -
fatty-acyl-ACP hydrolase | H2O + Octadecanoyl-ACP → H+ + ACP + ocdca | cytosol | 3.1.2.14 | - | -
fatty-acid--CoA ligase (Iso-C16:1) | ATP + CoA + Fatty acid (Iso-C16:1) ⇌ PPi + H+ + AMP + Iso-C16:1 CoA | cytosol | 6.2.1.2, 6.2.1.3 | CP102279_1_1815 | -
fatty-acid--CoA ligase (anteiso-C17:1) | ATP + CoA + Fatty acid (Anteiso-C17:1) ⇌ PPi + H+ + AMP + Anteiso-C17:1 CoA | cytosol | 6.2.1.2, 6.2.1.3 | CP102279_1_1815 | -
fatty-acid--CoA ligase (Iso-C17:1) | ATP + CoA + Fatty acid (Iso-C17:1) ⇌ PPi + H+ + AMP + Iso-C17:1 CoA | cytosol | 6.2.1.2, 6.2.1.3 | CP102279_1_1815 | -
fatty-acid--CoA ligase (Iso-C14:0) | ATP + CoA + fa1 → PPi + AMP + Iso-C14:0 CoA | cytosol | 6.2.1.2, 6.2.1.3 | CP102279_1_1815 | -
fatty-acid--CoA ligase (anteiso-C15:0) | ATP + CoA + fa4 → PPi + AMP + Anteiso-C15:0 CoA | cytosol | 6.2.1.2, 6.2.1.3 | CP102279_1_1815 | -
fatty-acid--CoA ligase (Iso-C15:0) | ATP + CoA + fa3 → PPi + AMP + Iso-C15:0 CoA | cytosol | 6.2.1.2, 6.2.1.3 | CP102279_1_1815 | -
fatty-acid--CoA ligase (Iso-C16:0) | ATP + CoA + fa6 → PPi + AMP + Iso-C16:0 CoA | cytosol | 6.2.1.2, 6.2.1.3 | CP102279_1_1815 | -
fatty-acid--CoA ligase (Iso-C17:0) | ATP + CoA + fa11 → PPi + AMP + Iso-C17:0 CoA | cytosol | 6.2.1.2, 6.2.1.3 | CP102279_1_1815 | -
acyl coa transferase (c18:1(c9)) | ATP + CoA + Oleate → PPi + H+ + AMP + cis-octadec-9-enoyl-coa | cytosol | 6.2.1.2, 6.2.1.3 | CP102279_1_1815 | -
b-ketoacyl synthetase (Iso-C14:0) | 12 H+ + 8 NADPH + 4 Malonyl-acyl-carrierprotein- + Iso-C6:0 ACP → 4 H2O + 4 CO2 + 8 NADP + 4 ACP + Iso-C14:0 ACP | cytosol | 2.3.1.179, 2.3.1.41 | CP102279_1_2614 | -
b-ketoacyl synthetase (Iso-C15:0) | 12 H+ + 8 NADPH + 4 Malonyl-acyl-carrierprotein- + Iso-C7:0 ACP → 4 H2O + 4 CO2 + 8 NADP + 4 ACP + iso-C15:0 ACP | cytosol | 2.3.1.179, 2.3.1.41 | CP102279_1_2614 | -
b-ketoacyl synthetase (C15:0) | 15 H+ + 10 NADPH + 5 Malonyl-acyl-carrierprotein- + Fatty Acid (n-C5:0 ACP) → 5 H2O + 5 CO2 + 10 NADP + 5 ACP + pentadecanoyl-ACP (n-C15:0ACP) | cytosol | 2.3.1.179, 2.3.1.41 | CP102279_1_2614 | -
b-ketoacyl synthetase (Iso-C16:0) | 15 H+ + 10 NADPH + 5 Malonyl-acyl-carrierprotein- + Iso-C6:0 ACP → 5 H2O + 5 CO2 + 10 NADP + 5 ACP + Iso-C16:0 ACP | cytosol | 2.3.1.179, 2.3.1.41 | CP102279_1_2614 | -
b-ketoacyl synthetase (C17:0) | 18 H+ + 12 NADPH + 6 Malonyl-acyl-carrierprotein- + Fatty Acid (n-C5:0 ACP) → 6 H2O + 6 CO2 + 12 NADP + 6 ACP + heptadecanoyl-ACP (n-C17:0ACP) | cytosol | 2.3.1.179, 2.3.1.41 | CP102279_1_2614 | -

Genes: CP102279_1_1815, CP102279_1_2617, CP102279_1_2615, CP102279_1_2614, CP102279_1_2619, CP102279_1_1593, CP102279_1_2232, CP102279_1_2234, CP102279_1_686

Subsystem: palmitate biosynthesis II (type II fatty acid synthase)